Valine, leucine and isoleucine degradation in Roseiflexus castenholzii (strain DSM 13941 / HLO8)
Subsystem of Path2Models BMID000000141370, a genome-scale metabolic model of Roseiflexus castenholzii (strain DSM 13941 / HLO8). It holds 29 reactions and 44 genes.
The model assigns no subsystems; reactions are grouped by the KEGG pathway of their KEGG reaction, so a group may be only a fragment of its pathway. Arrows are two-way because the pipeline did not curate directions.

1. R07600 (MNXR60444_i), EC 1.2.4.4
   H(+) + [Dihydrolipoyllysine-residue (2-methylpropanoyl)transferase] S-(2-methylpropanoyl)dihydrolipoyllysine + Thiamine diphosphate <-> 2-Methyl-1-hydroxypropyl-TPP + Enzyme N6-(lipoyl)lysine  (intracellular)
   Genes: Rcas_3062 or Rcas_3063

2. R07599 (MNXR60443_i), EC 1.2.4.4
   2 H(+) + 3-methyl-2-oxobutanoate + Thiamine diphosphate <-> CO(2) + 2-Methyl-1-hydroxypropyl-TPP  (intracellular)
   Genes: Rcas_3062 or Rcas_3063

3. R07603 (MNXR60447_i), EC 1.2.4.4
   2 H(+) + (S)-3-methyl-2-oxovalerate + Thiamine diphosphate <-> CO(2) + 2-Methyl-1-hydroxybutyl-TPP  (intracellular)
   Genes: Rcas_3062 or Rcas_3063 or Rcas_2104

4. R07604 (MNXR60448_i), EC 1.2.4.4
   H(+) + [Dihydrolipoyllysine-residue (2-methylpropanoyl)transferase] S-(2-methylbutanoyl)dihydrolipoyllysine + Thiamine diphosphate <-> 2-Methyl-1-hydroxybutyl-TPP + Enzyme N6-(lipoyl)lysine  (intracellular)
   Genes: Rcas_3062 or Rcas_3063 or Rcas_2104

5. enzyme N6-(dihydrolipoyl)lysine:NAD+ oxidoreductase (MNXR60456_i), EC 1.8.1.4
   H(+) + NADH(2-) + Enzyme N6-(lipoyl)lysine <-> dihydrolipoylprotein + NAD(+)  (intracellular)
   Genes: Rcas_2104 or Rcas_1531 or Rcas_1532 or Rcas_2308 or Rcas_2309 or Rcas_2804 or Rcas_3575 or Rcas_3576 or Rcas_3577 or Rcas_3578 or Rcas_3062 or Rcas_3063 or Rcas_1946 or Rcas_2011 or Rcas_2012 or Rcas_2013

6. (S)-2-methylbutanoyl-CoA:enzyme N6-(dihydrolipoyl)lysine S-(2-methylbutanoyl)transferase (MNXR59455_i), EC 2.3.1.168
   dihydrolipoylprotein + 2-methylbutanoyl-CoA <-> CoA + [Dihydrolipoyllysine-residue (2-methylpropanoyl)transferase] S-(2-methylbutanoyl)dihydrolipoyllysine  (intracellular)
   Genes: Rcas_2104 or Rcas_3062 or Rcas_3063

7. (S)-Methylmalonate semialdehyde:NAD+ oxidoreductase (MNXR15472_i), EC 1.2.1.3
   H2O + NAD(+) + (S)-methylmalonate semialdehyde <-> 2 H(+) + NADH(2-) + methylmalonate(2-)  (intracellular)
   Genes: Rcas_0272 or Rcas_1222

8. 3-Hydroxy-2-methylpropanoate:NAD+ oxidoreductase (MNXR2960_i), EC 1.1.1.31, 1.1.1.35
   3-hydroxy-2-isobutyrate + NAD(+) <-> H(+) + NADH(2-) + (S)-methylmalonate semialdehyde  (intracellular)
   Genes: Rcas_2700 or Rcas_3343 or MetaCyc_GH89_2726_MONOMER

9. L-3-amino-isobutanoate:2-oxoglutarate aminotransferase (MNXR30457_i), EC 2.6.1.22
   2-oxoglutarate + (S)-3-aminoisobutyric acid zwitterion <-> L-glutamate + (S)-methylmalonate semialdehyde  (intracellular)
   Genes: Rcas_0117

10. L-Valine:2-oxoglutarate aminotransferase (MNXR32586_i), EC 2.6.1.42, 2.6.1.6
   3-methyl-2-oxobutanoate + L-glutamate <-> L-valine zwitterion + 2-oxoglutarate  (intracellular)
   Genes: Rcas_1550 or Rcas_2479 or MetaCyc_GH89_1570_MONOMER or MetaCyc_GH89_2504_MONOMER

11. L-Isoleucine:2-oxoglutarate aminotransferase (MNXR31743_i), EC 2.6.1.42, 2.6.1.67
   2-oxoglutarate + L-isoleucine zwitterion <-> (S)-3-methyl-2-oxovalerate + L-glutamate  (intracellular)
   Genes: Rcas_1550 or Rcas_2479 or MetaCyc_GH89_1570_MONOMER or MetaCyc_GH89_2504_MONOMER

12. L-Isoleucine:oxygen oxidoreductase (deaminating) (MNXR5949_i), EC 1.4.3.2
   H2O + L-isoleucine zwitterion + dioxygen <-> NH4(+) + hydrogen peroxide + (S)-3-methyl-2-oxovalerate  (intracellular)
   Genes: Rcas_1550 or Rcas_2479

13. L-leucine:NAD+ oxidoreductase (deaminating) (MNXR5732_i), EC 1.4.1.9
   H(+) + NADH(2-) + NH4(+) + 4-methyl-2-oxopentanoate <-> L-leucine zwitterion + H2O + NAD(+)  (intracellular)
   Genes: Rcas_1550 or Rcas_2479

14. L-Leucine:2-oxoglutarate aminotransferase (MNXR31792_i), EC 2.6.1.42, 2.6.1.6, 2.6.1.67
   4-methyl-2-oxopentanoate + L-glutamate <-> L-leucine zwitterion + 2-oxoglutarate  (intracellular)
   Genes: Rcas_1550 or Rcas_2479 or MetaCyc_GH89_1570_MONOMER or MetaCyc_GH89_2504_MONOMER

15. L-Valine:NAD+ oxidoreductase(deaminating) (MNXR14818_i), EC 1.4.1.23, 1.4.1.9
   H(+) + NADH(2-) + NH4(+) + 3-methyl-2-oxobutanoate <-> L-valine zwitterion + H2O + NAD(+)  (intracellular)
   Genes: Rcas_1550 or Rcas_2479

16. R07602 (MNXR60446_i), EC 1.2.4.4
   H(+) + [Dihydrolipoyllysine-residue (2-methylpropanoyl)transferase] S-(3-methylbutanoyl)dihydrolipoyllysine + Thiamine diphosphate <-> 3-Methyl-1-hydroxybutyl-TPP + Enzyme N6-(lipoyl)lysine  (intracellular)
   Genes: Rcas_3062 or Rcas_3063

17. R07601 (MNXR60445_i), EC 1.2.4.4
   2 H(+) + 4-methyl-2-oxopentanoate + Thiamine diphosphate <-> CO(2) + 3-Methyl-1-hydroxybutyl-TPP  (intracellular)
   Genes: Rcas_3062 or Rcas_3063

18. (S)-3-Hydroxy-3-methylglutaryl-CoA hydro-lyase (trans-3-methylglutaconyl-CoA-forming) (MNXR31881_i), EC 4.2.1.18
   H2O + 3-methylglutaconyl-CoA <-> (3S)-3-hydroxy-3-methylglutaryl-CoA(5-)  (intracellular)
   Genes: Rcas_0977

19. acetyl-CoA:acetoacetyl-CoA C-acetyltransferase (thioester-hydrolysing, carboxymethyl-forming) (MNXR2982_i), EC 2.3.3.10, 4.1.3.5
   H(+) + CoA + (3S)-3-hydroxy-3-methylglutaryl-CoA(5-) <-> acetoacetyl-CoA(4-) + H2O + acetyl-CoA(4-)  (intracellular)
   Genes: Rcas_0982

20. Acetyl-CoA:acetyl-CoA C-acetyltransferase (MNXR341_i), EC 2.3.1.16, 2.3.1.9
   CoA + acetoacetyl-CoA(4-) <-> 2 acetyl-CoA(4-)  (intracellular)
   Genes: Rcas_0702 or Rcas_0983 or Rcas_2480 or Rcas_3206

21. (S)-3-hydroxy-3-methylglutaryl-CoA acetoacetate-lyase (acetyl-CoA-forming) (MNXR2984_i), EC 4.1.3.4
   acetoacetate + acetyl-CoA(4-) <-> (3S)-3-hydroxy-3-methylglutaryl-CoA(5-)  (intracellular)
   Genes: Rcas_0594 or Rcas_3494 or Rcas_3515

22. acetyl-CoA:propanoyl-CoA 2-C-acetyltransferase (MNXR342_i), EC 2.3.1.16, 2.3.1.9
   CoA + 2-methylacetoacetyl-CoA(4-) <-> acetyl-CoA(4-) + propionyl-CoA(4-)  (intracellular)
   Genes: Rcas_1886

23. Propanoyl-CoA:carbon-dioxide ligase (ADP-forming) (MNXR4384_i), EC 6.4.1.3
   H(+) + (S)-methylmalonyl-CoA(5-) + ADP + phosphate <-> ATP + bicarbonate + propionyl-CoA(4-)  (intracellular)
   Genes: Rcas_0975

24. 3-Methylcrotonoyl-CoA:carbon-dioxide ligase (ADP-forming) (MNXR35990_i), EC 6.4.1.4
   H(+) + ADP + phosphate + 3-methylglutaconyl-CoA <-> ATP + 3-methylbut-2-enoyl-CoA + bicarbonate  (intracellular)
   Genes: Rcas_0979

25. 3-methylbutanoyl-CoA:(acceptor) 2,3-oxidoreductase (MNXR54968_i), EC 1.3.8.4, 1.3.8.7, 1.3.99.10, 1.3.99.3
   H(+) + isovaleryl-CoA + FAD <-> H(+) + FADH2 + 3-methylbut-2-enoyl-CoA  (intracellular)
   Genes: Rcas_1888

26. (R)-Methylmalonyl-CoA CoA-carbonylmutase (MNXR3604_i), EC 5.4.99.2
   succinyl-CoA(5-) <-> (R)-methylmalonyl-CoA(5-)  (intracellular)
   Genes: Rcas_2998 or Rcas_3871 or Rcas_3872 or Rcas_4326

27. Methylmalonyl-CoA epimerase (MNXR3601_i), EC 5.1.99.1
   (R)-methylmalonyl-CoA(5-) <-> (S)-methylmalonyl-CoA(5-)  (intracellular)
   Genes: Rcas_0152

28. 2-methylpropanoyl-CoA:(acceptor) 2,3-oxidoreductase (MNXR59384_i), EC 1.3.8.1, 1.3.8.7, 1.3.99.-, 1.3.99.12
   AH2 + methacrylyl-CoA <-> isobutyryl-CoA + an oxidized electron acceptor  (intracellular)
   Genes: Rcas_1888

29. (S)-2-methylbutanoyl-CoA:acceptor 2,3-oxidoreductase (MNXR57763_i), EC 1.3.8.1, 1.3.8.7, 1.3.99.12, 1.3.99.2, 1.3.99.3
   AH2 + 2-methylbut-2-enoyl-CoA <-> 2-methylbutanoyl-CoA + an oxidized electron acceptor  (intracellular)
   Genes: Rcas_1888

Genes: Rcas_2104, Rcas_1531, Rcas_1532, Rcas_2308, Rcas_2309, Rcas_2804, Rcas_3575, Rcas_3576, Rcas_3577, Rcas_3578, Rcas_3062, Rcas_3063, Rcas_1946, Rcas_2011, Rcas_2012, Rcas_2013, Rcas_0702, Rcas_0983, Rcas_2480, Rcas_3206, Rcas_0982, Rcas_0594, Rcas_3494, Rcas_3515, Rcas_0977, Rcas_0979, Rcas_1550, Rcas_2479, MetaCyc_GH89_1570_MONOMER, MetaCyc_GH89_2504_MONOMER, Rcas_1886, Rcas_2998, Rcas_3871, Rcas_3872, Rcas_4326, Rcas_0152, Rcas_0272, Rcas_1222, Rcas_0117, Rcas_2700, Rcas_3343, MetaCyc_GH89_2726_MONOMER, Rcas_1888, Rcas_0975